One subsystem of Path2Models BMID000000141187, a genome-scale metabolic model of Synechococcus sp. (strain CC9902): 4 reactions and 3 genes.
The model assigns no subsystems; reactions are grouped by the KEGG pathway of their KEGG reaction, so a group may be only a fragment of its pathway. Arrows are two-way because the pipeline did not curate directions.

- H2O + 4-ammoniobutanal + NAD(+) <-> 2 H(+) + NADH(2-) + 4-aminobutanoate in the intracellular. 4-aminobutanal:NAD+ 1-oxidoreductase (EC 1.2.1.-, 1.2.1.19, 1.2.1.3), encoded by Syncc9902_1838.
- H2O + 3-ammoniopropanal + NAD(+) <-> 2 H(+) + NADH(2-) + beta-alanine zwitterion in the intracellular. 3-aminopropanal:NAD+ oxidoreductase (EC 1.2.1.-, 1.2.1.19, 1.2.1.3, 1.2.1.5, 1.2.1.8), encoded by Syncc9902_1838.
- H(+) + diphosphate(3-) + AMP + (R)-pantothenate <-> beta-alanine zwitterion + ATP + (R)-pantoate in the intracellular. (R)-Pantoate:beta-alanine ligase (AMP-forming) (EC 6.3.2.1), encoded by Syncc9902_1914.
- H(+) + 5'-S-methyl-5'-thioadenosine + spermine(4+) <-> spermidine(3+) + S-adenosylmethioninaminium in the intracellular. S-adenosylmethioninamine:spermidine 3-aminopropyltransferase (EC 2.5.1.16, 2.5.1.22), encoded by Syncc9902_2229.

Subsystem: beta-Alanine metabolism